AGORA2 Enterococcus faecalis 2924: Valine, leucine, and isoleucine metabolism
Organism: Enterococcus faecalis 2924
16 reactions and 8 genes.

- 2-methylbutanoyl-CoA(4-) + dihydrolipoamide <=> S-(2-Methylbutanoyl)-dihydrolipoamide + Coenzyme A in the cytosol. (S)-2-methylbutanoyl-CoA:enzyme N6-(dihydrolipoyl)lysine S-(2-methylbutanoyl)transferase (EC 2.3.1.168), encoded by Q9O_RS10305. MetaNetX MNXR80058.
- dihydrolipoamide + Isovaleryl-CoA <=> S-(2-Methylbutanoyl)-dihydrolipoamide + Coenzyme A in the cytosol. 3-methylbutanoyl-CoA:enzyme N6-(dihydrolipoyl)lysine (EC 2.3.1.168), encoded by Q9O_RS10305. MetaNetX MNXR80105.
- 2-Methyl-1-hydroxybutyl-TPP + lipoamide <=> S-(2-Methylbutanoyl)-dihydrolipoamide + Thiamine diphosphate in the cytosol. LPAMMBT2 (EC 1.2.4.4), encoded by Q9O_RS10310 and Q9O_RS10315. MetaNetX MNXR80309.
- 3-methyl-2-oxobutanoate + proton + Thiamine diphosphate => 2-Methyl-1-hydroxypropyl-TPP + Carbon dioxide in the cytosol. Branched-chain alpha-keto acid dehydrogenase, E1 component, beta subunit (EC 1.2.4.4), encoded by Q9O_RS10315 and Q9O_RS10310. MetaNetX MNXR75110.
- 2-Methyl-1-hydroxypropyl-TPP + lipoamide <=> S-(2-Methylpropanoyl)-dihydrolipoamide + Thiamine diphosphate in the cytosol. LPAMMPT (EC 1.2.4.4), encoded by Q9O_RS10310 and Q9O_RS10315. MetaNetX MNXR80306.
- dihydrolipoamide + isobutyryl-CoA(4-) <=> S-(2-Methylpropanoyl)-dihydrolipoamide + Coenzyme A in the cytosol. 2-methylpropanoyl-coa[c]:enzyme N6-(dihydrolipoyl)lysine (EC 2.3.1.168), encoded by Q9O_RS10305. MetaNetX MNXR79575.
- 3-methyl-2-oxopentanoate + proton + Thiamine diphosphate => 2-Methyl-1-hydroxybutyl-TPP + Carbon dioxide in the cytosol. 3 methyl 2 oxopentanoate decarboxylase (EC 1.2.4.4), encoded by Q9O_RS10310 and Q9O_RS10315. MetaNetX MNXR80308.
- 4-methyl-2-oxopentanoate + proton + Thiamine diphosphate => 3-Methyl-1-hydroxybutyl-TPP + Carbon dioxide in the cytosol. 4-methyl-2-oxopentanoate decarboxylase (EC 1.2.4.4), encoded by Q9O_RS10315 and Q9O_RS10310. MetaNetX MNXR75112.
- 3-Methyl-1-hydroxybutyl-TPP + lipoamide <=> S-(3-Methylbutanoyl)-dihydrolipoamide + Thiamine diphosphate in the cytosol. LPAMMBT (EC 1.2.4.4), encoded by Q9O_RS10315 and Q9O_RS10310. MetaNetX MNXR80307.
- proton + Pyruvate + Thiamine diphosphate => Carbon dioxide + Hydroxy ethyl Thiamin diphosphate in the cytosol. pyruvatethiamin diphosphate acetaldehydetransferase (EC 2.2.1.6), encoded by Q9O_RS08225 or (Q9O_RS08920 and Q9O_RS08915). MetaNetX MNXR73600.
- S-Acetyldihydrolipoamide + Thiamine diphosphate => Hydroxy ethyl Thiamin diphosphate + lipoamide in the cytosol. Lipoamide synthase (EC 1.2.4.1), encoded by Q9O_RS08915 and Q9O_RS08920. MetaNetX MNXR79609.
- 2-Oxoglutarate + L-isoleucine <=> 3-methyl-2-oxopentanoate + L-glutamate in the cytosol. Isoleucine Transaminase (EC 2.6.1.42), encoded by 1151197.3.1579_18.peg. Rhea 24804; KEGG R02199; MetaNetX MNXR96228.
- 2-Oxoglutarate + L-leucine <=> 4-methyl-2-oxopentanoate + L-glutamate in the cytosol. Leucine Transaminase (EC 2.6.1.42, 2.6.1.6, 2.6.1.67), encoded by 1151197.3.1579_18.peg. Rhea 18324; KEGG R01090; MetaNetX MNXR96229.
- 2-Oxoglutarate + L-valine <=> 3-methyl-2-oxobutanoate + L-glutamate in the cytosol. Valine Transaminase (EC 2.6.1.42, 2.6.1.6), encoded by 1151197.3.1579_18.peg. KEGG R01214; MetaNetX MNXR96230.
- 2-methyl-3-oxopropanoate + Coenzyme A + Nicotinamide adenine dinucleotide => Carbon dioxide + Nicotinamide adenine dinucleotide - reduced + Propanoyl-CoA in the cytosol. methylmalonate-semialdehyde dehydrogenase (EC 1.2.1.27), encoded by Q9O_RS12670. MetaNetX MNXR3609.
- Coenzyme A + 3-oxopropanoate + Nicotinamide adenine dinucleotide => Acetyl-CoA + Carbon dioxide + Nicotinamide adenine dinucleotide - reduced in the cytosol. methylmalonate-semialdehyde dehydrogenase (malonic semialdehyde) (EC 1.2.1.27), encoded by Q9O_RS12670. MetaNetX MNXR3607.